Pathway: Butanoate metabolism - Methanococcus maripaludis KA1
KEGG pathway mmak00650
Organism: Methanococcus maripaludis KA1 (Prokaryotes > Archaea > Methanobacteriota > Methanococcus)
Projected from a reference pathway through KEGG orthologs, so not all of it need apply to this organism.
Class: Metabolism > Carbohydrate metabolism

Reactions:
- Acetyl-CoA <=> Acetoacetyl-CoA. 2 Acetyl-CoA <=> CoA + Acetoacetyl-CoA (R00238, EC 2.3.1.9). Catalysed by acetyl-CoA C-acetyltransferase: MMKA1_13870.
- Acetoacetyl-CoA + Acetyl-CoA => (S)-3-Hydroxy-3-methylglutaryl-CoA. (S)-3-Hydroxy-3-methylglutaryl-CoA + CoA <=> Acetyl-CoA + H2O + Acetoacetyl-CoA (R01978, EC 2.3.3.10). Catalysed by hydroxymethylglutaryl-CoA synthase: MMKA1_13860.
- Pyruvate => (S)-2-Acetolactate. (S)-2-Acetolactate + CO2 <=> 2 Pyruvate (R00226, EC 2.2.1.6). Catalysed by acetolactate synthase I/II/III large subunit: MMKA1_01470, ilvB (MMKA1_07010); acetolactate synthase I/III small subunit: ilvN (MMKA1_07020).
- (S)-2-Acetolactate => (R)-Acetoin. (S)-2-Acetolactate <=> (R)-Acetoin + CO2 (R02948, EC 4.1.1.5). Catalysed by acetolactate decarboxylase: MMKA1_06630.
- Pyruvate => Acetyl-CoA. 2 Reduced ferredoxin + Acetyl-CoA + CO2 + 2 H+ <=> 2 Oxidized ferredoxin + Pyruvate + CoA (R01196, EC 1.2.7.1, 1.2.7.11). Catalysed by pyruvate ferredoxin oxidoreductase alpha subunit: porA (MMKA1_11150), porA (MMKA1_17290); pyruvate ferredoxin oxidoreductase beta subunit: porB (MMKA1_11140), porB (MMKA1_17280); pyruvate ferredoxin oxidoreductase delta subunit: porD (MMKA1_11160), MMKA1_15340, porC (MMKA1_17300); pyruvate ferredoxin oxidoreductase gamma subunit: porC (MMKA1_11170), porD (MMKA1_17310); 2-oxoglutarate/2-oxoacid ferredoxin oxidoreductase subunit alpha: MMKA1_00030, korA (MMKA1_03130), MMKA1_11040; 2-oxoglutarate/2-oxoacid ferredoxin oxidoreductase subunit beta: korB (MMKA1_03120), MMKA1_11030, MMKA1_15390.

Compounds on the reference map, across all species:
Pyruvate; Acetyl-CoA; L-Glutamate; 2-Oxoglutarate; Succinate; Succinyl-CoA; Fumarate; Methanol; Butanoyl-CoA; Acetoacetate; Acetone; Succinate semialdehyde; Butanoic acid; Acetoacetyl-CoA; 4-Aminobutanoate; (S)-3-Hydroxy-3-methylglutaryl-CoA; (R)-Malate; Diacetyl; (R)-Acetoin; Crotonoyl-CoA; 4-Hydroxybutanoic acid; (R)-3-Hydroxybutanoate; (S)-3-Hydroxybutanoyl-CoA; Maleic acid; Butanal; (S)-Acetoin; Propan-2-ol; Vinylacetyl-CoA; Glutaconyl-1-CoA; Butanoylphosphate; 2-Hydroxyglutarate; (R,R)-Butane-2,3-diol; (S,S)-Butane-2,3-diol; 2-Hydroxyglutaryl-CoA; (R)-3-Hydroxybutanoyl-CoA; (R)-3-((R)-3-Hydroxybutanoyloxy)butanoate; (S)-2-Acetolactate; 1-Butanol; Poly-beta-hydroxybutyrate; 3-Butynoate; 3-Butyn-1-al; 3-Butyn-1-ol; 4-Hydroxybutyryl-CoA; Methyl acetate; meso-2,3-Butanediol; Propane; Butane

Related pathways:
- Glycolysis / Gluconeogenesis; Citrate cycle (TCA cycle); Alanine, aspartate and glutamate metabolism; Arginine and proline metabolism; Pyruvate metabolism; Vitamin B6 metabolism
